One subsystem of ecModel (SysBioChalmers/EnzymeConstrained_humanModels), a genome-scale metabolic model of Homo sapiens: 56 reactions and 56 genes.

1. (arm)
   ATP + tRNA(tyr) + tyrosine -> pmet_HMR_5130  (cytosol)
   Genes: YARS1 or YARS2

2. (No1)
   pmet_HMR_5130 [cytosol] + 3.6075e-05 prot_P54577 [extracellular] -> AMP [cytosol] + L-tyrosyl-tRNA(tyr) [cytosol] + PPi [cytosol]
   Genes: YARS1

3. (No2)
   pmet_HMR_5130 [cytosol] + 3.6075e-05 prot_Q9Y2Z4 [extracellular] -> AMP [cytosol] + L-tyrosyl-tRNA(tyr) [cytosol] + PPi [cytosol]
   Genes: YARS2

4. (arm)
   alanine + ATP + tRNA(ala) -> pmet_HMR_5131  (cytosol)
   Genes: AARS1 or AARS2

5. (No1)
   pmet_HMR_5131 [cytosol] + 2.3148e-06 prot_P49588 [extracellular] -> AMP [cytosol] + L-alanyl-tRNA(ala) [cytosol] + PPi [cytosol]
   Genes: AARS1

6. (No2)
   pmet_HMR_5131 [cytosol] + 2.3148e-06 prot_Q5JTZ9 [extracellular] -> AMP [cytosol] + L-alanyl-tRNA(ala) [cytosol] + PPi [cytosol]
   Genes: AARS2

7. (arm)
   arginine + ATP + tRNA(arg) -> pmet_HMR_5132  (cytosol)
   Genes: RARS1 or RARS2

8. (No1)
   pmet_HMR_5132 [cytosol] + 1.7921e-05 prot_P54136 [extracellular] -> AMP [cytosol] + L-arginyl-tRNA(arg) [cytosol] + PPi [cytosol]
   Genes: RARS1

9. (No2)
   pmet_HMR_5132 [cytosol] + 1.7921e-05 prot_Q5T160 [extracellular] -> AMP [cytosol] + L-arginyl-tRNA(arg) [cytosol] + PPi [cytosol]
   Genes: RARS2

10. (arm)
   asparagine + ATP + tRNA(asn) -> pmet_HMR_5133  (cytosol)
   Genes: NARS1 or NARS2

11. (No1)
   pmet_HMR_5133 [cytosol] + 2.7503e-05 prot_O43776 [extracellular] -> AMP [cytosol] + L-asparaginyl-tRNA(asn) [cytosol] + PPi [cytosol]
   Genes: NARS1

12. (No2)
   pmet_HMR_5133 [cytosol] + 2.7503e-05 prot_Q96I59 [extracellular] -> AMP [cytosol] + L-asparaginyl-tRNA(asn) [cytosol] + PPi [cytosol]
   Genes: NARS2

13. (arm)
   aspartate + ATP + tRNA(asp) -> pmet_HMR_5134  (cytosol)
   Genes: DARS1 or DARS2

14. (No1)
   pmet_HMR_5134 [cytosol] + 4.1459e-05 prot_P14868 [extracellular] -> AMP [cytosol] + L-aspartyl-tRNA(asp) [cytosol] + PPi [cytosol]
   Genes: DARS1

15. (No2)
   pmet_HMR_5134 [cytosol] + 4.1459e-05 prot_Q6PI48 [extracellular] -> AMP [cytosol] + L-aspartyl-tRNA(asp) [cytosol] + PPi [cytosol]
   Genes: DARS2

16. (arm)
   ATP + cysteine + tRNA(cys) -> pmet_HMR_5135  (cytosol)
   Genes: CARS1 or CARS2 or ENSG00000278191

17. (No1)
   pmet_HMR_5135 [cytosol] + 1.9562e-06 prot_P49589 [extracellular] -> AMP [cytosol] + L-cysteinyl-tRNA(cys) [cytosol] + PPi [cytosol]
   Genes: CARS1

18. (No2)
   pmet_HMR_5135 [cytosol] + 1.9562e-06 prot_Q9HA77 [extracellular] -> AMP [cytosol] + L-cysteinyl-tRNA(cys) [cytosol] + PPi [cytosol]
   Genes: CARS2

19. (No1)
   ATP [cytosol] + glutamine [cytosol] + tRNA(gln) [cytosol] + 9.9206e-05 prot_P47897 [extracellular] -> AMP [cytosol] + L-glutaminyl-tRNA(gln) [cytosol] + PPi [cytosol]
   Genes: QARS1

20. (arm)
   ATP + glutamate + tRNA(glu) -> pmet_HMR_5137  (cytosol)
   Genes: EARS2 or EPRS1

21. (No1)
   pmet_HMR_5137 [cytosol] + 0.0002354 prot_Q5JPH6 [extracellular] -> AMP [cytosol] + L-glutamyl-tRNA(glu) [cytosol] + PPi [cytosol]
   Genes: EARS2

22. (No2)
   pmet_HMR_5137 [cytosol] + 3.4294e-06 prot_P07814 [extracellular] -> AMP [cytosol] + L-glutamyl-tRNA(glu) [cytosol] + PPi [cytosol]
   Genes: EPRS1

23. (No1)
   ATP [cytosol] + glycine [cytosol] + tRNA(gly) [cytosol] + 1.6693e-05 prot_P41250 [extracellular] -> AMP [cytosol] + glycyl-tRNA(gly) [cytosol] + PPi [cytosol]
   Genes: GARS1

24. (arm)
   ATP + histidine + tRNA(his) -> pmet_HMR_5139  (cytosol)
   Genes: HARS2 or HARS1

25. (No1)
   pmet_HMR_5139 [cytosol] + 6.9444e-06 prot_P49590 [extracellular] -> AMP [cytosol] + L-histidyl-tRNA(his) [cytosol] + PPi [cytosol]
   Genes: HARS2

26. (No2)
   pmet_HMR_5139 [cytosol] + 6.9444e-06 prot_P12081 [extracellular] -> AMP [cytosol] + L-histidyl-tRNA(his) [cytosol] + PPi [cytosol]
   Genes: HARS1

27. (arm)
   ATP + isoleucine + tRNA(ile) -> pmet_HMR_5140  (cytosol)
   Genes: IARS2 or IARS1

28. (No1)
   pmet_HMR_5140 [cytosol] + 2.6709e-06 prot_Q9NSE4 [extracellular] -> AMP [cytosol] + L-isoleucyl-tRNA(ile) [cytosol] + PPi [cytosol]
   Genes: IARS2

29. (No2)
   pmet_HMR_5140 [cytosol] + 2.6709e-06 prot_P41252 [extracellular] -> AMP [cytosol] + L-isoleucyl-tRNA(ile) [cytosol] + PPi [cytosol]
   Genes: IARS1

30. (arm)
   ATP + leucine + tRNA(leu) -> pmet_HMR_5141  (cytosol)
   Genes: LARS2 or LARS1

31. (No1)
   pmet_HMR_5141 [cytosol] + 0.00034722 prot_Q15031 [extracellular] -> AMP [cytosol] + L-leucyl-tRNA(leu) [cytosol] + PPi [cytosol]
   Genes: LARS2

32. (No2)
   pmet_HMR_5141 [cytosol] + 0.00034722 prot_Q9P2J5 [extracellular] -> AMP [cytosol] + L-leucyl-tRNA(leu) [cytosol] + PPi [cytosol]
   Genes: LARS1

33. (No1)
   ATP [cytosol] + lysine [cytosol] + tRNA(lys) [cytosol] + 6.4901e-06 prot_Q15046 [extracellular] -> AMP [cytosol] + L-lysyl-tRNA(lys) [cytosol] + PPi [cytosol]
   Genes: KARS1

34. (arm)
   ATP + methionine + tRNA(met) -> pmet_HMR_5143  (cytosol)
   Genes: MARS1 or MARS2

35. (No1)
   pmet_HMR_5143 [cytosol] + 0.0084175 prot_P56192 [extracellular] -> AMP [cytosol] + L-methionyl-tRNA(met) [cytosol] + PPi [cytosol]
   Genes: MARS1

36. (No2)
   pmet_HMR_5143 [cytosol] + 0.0084175 prot_Q96GW9 [extracellular] -> AMP [cytosol] + L-methionyl-tRNA(met) [cytosol] + PPi [cytosol]
   Genes: MARS2

37. (arm)
   ATP + phenylalanine + tRNA(phe) -> pmet_HMR_5145  (cytosol)
   Genes: FARSB or FARS2 or FARSA

38. (No1)
   pmet_HMR_5145 [cytosol] + 9.5785e-05 prot_Q9NSD9 [extracellular] -> AMP [cytosol] + L-phenylalanyl-tRNA(phe) [cytosol] + PPi [cytosol]
   Genes: FARSB

39. (No2)
   pmet_HMR_5145 [cytosol] + 9.5785e-05 prot_O95363 [extracellular] -> AMP [cytosol] + L-phenylalanyl-tRNA(phe) [cytosol] + PPi [cytosol]
   Genes: FARS2

40. (No3)
   pmet_HMR_5145 [cytosol] + 9.5785e-05 prot_Q9Y285 [extracellular] -> AMP [cytosol] + L-phenylalanyl-tRNA(phe) [cytosol] + PPi [cytosol]
   Genes: FARSA

41. (arm)
   ATP + proline + tRNA(pro) -> pmet_HMR_5146  (cytosol)
   Genes: EPRS1 or PARS2

42. (No1)
   3.4294e-06 prot_P07814 [extracellular] + pmet_HMR_5146 [cytosol] -> AMP [cytosol] + L-prolyl-tRNA(pro) [cytosol] + PPi [cytosol]
   Genes: EPRS1

43. (No2)
   pmet_HMR_5146 [cytosol] + 3.4294e-06 prot_Q7L3T8 [extracellular] -> AMP [cytosol] + L-prolyl-tRNA(pro) [cytosol] + PPi [cytosol]
   Genes: PARS2

44. (arm)
   ATP + serine + tRNA(ser) -> pmet_HMR_5147  (cytosol)
   Genes: SARS1 or SARS2 or ENSG00000283104

45. (No1)
   pmet_HMR_5147 [cytosol] + 7.1225e-05 prot_P49591 [extracellular] -> AMP [cytosol] + L-seryl-tRNA(ser) [cytosol] + PPi [cytosol]
   Genes: SARS1

46. (No2)
   pmet_HMR_5147 [cytosol] + 7.1225e-05 prot_Q9NP81 [extracellular] -> AMP [cytosol] + L-seryl-tRNA(ser) [cytosol] + PPi [cytosol]
   Genes: SARS2

47. (arm)
   ATP + threonine + tRNA(thr) -> pmet_HMR_5148  (cytosol)
   Genes: TARS1 or TARS2 or TARS3

48. (No1)
   pmet_HMR_5148 [cytosol] + 3.0864e-06 prot_P26639 [extracellular] -> AMP [cytosol] + L-threonyl-tRNA(thr) [cytosol] + PPi [cytosol]
   Genes: TARS1

49. (No2)
   pmet_HMR_5148 [cytosol] + 3.0864e-06 prot_Q9BW92 [extracellular] -> AMP [cytosol] + L-threonyl-tRNA(thr) [cytosol] + PPi [cytosol]
   Genes: TARS2

50. (No3)
   pmet_HMR_5148 [cytosol] + 3.0864e-06 prot_A2RTX5 [extracellular] -> AMP [cytosol] + L-threonyl-tRNA(thr) [cytosol] + PPi [cytosol]
   Genes: TARS3

51. (arm)
   ATP + tRNA(trp) + tryptophan -> pmet_HMR_5149  (cytosol)
   Genes: WARS2 or WARS1

52. (No1)
   pmet_HMR_5149 [cytosol] + 0.00019841 prot_Q9UGM6 [extracellular] -> AMP [cytosol] + L-tryptophanyl-tRNA(trp) [cytosol] + PPi [cytosol]
   Genes: WARS2

53. (No2)
   pmet_HMR_5149 [cytosol] + 0.00019841 prot_P23381 [extracellular] -> AMP [cytosol] + L-tryptophanyl-tRNA(trp) [cytosol] + PPi [cytosol]
   Genes: WARS1

54. (arm)
   ATP + tRNA(val) + valine -> pmet_HMR_5150  (cytosol)
   Genes: ENSG00000096171 or VARS2 or VARS1 or ENSG00000206476 or ENSG00000223494 or ENSG00000224264 or ENSG00000226589 or ENSG00000227686 or ENSG00000230985 or ENSG00000231116 or ENSG00000231945 or ENSG00000234032 or ENSG00000236178 or ENSG00000285089 or ENSG00000285192 or ENSG00000285213 or ENSG00000285224 or ENSG00000285515

55. (No1)
   pmet_HMR_5150 [cytosol] + 5.5556e-06 prot_Q5ST30 [extracellular] -> AMP [cytosol] + L-valyl-tRNA(val) [cytosol] + PPi [cytosol]
   Genes: VARS2

56. (No2)
   pmet_HMR_5150 [cytosol] + 5.5556e-06 prot_P26640 [extracellular] -> AMP [cytosol] + L-valyl-tRNA(val) [cytosol] + PPi [cytosol]
   Genes: VARS1

Subsystem: Aminoacyl-tRNA biosynthesis